# De Novo Triacylglycerol Biosynthesis TG(18:1(9Z)/18:4(6Z,9Z,12Z,15Z)/22:5(7Z,10Z,13Z,16Z,19Z)) (SMP0066469, PW067479)

Organism: Mus musculus
Category: Metabolic

## Summary
A triglyceride (TG, triacylglycerol, TAG, or triacylglyceride) is an ester derived from glycerol and three fatty acids. Triglycerides are the main constituents of body fat in humans and other animals, as well as vegetable fat. They are also present in the blood to enable the bidirectional transference of adipose fat and blood glucose from the liver, and are a major component of human skin oils (Wikipedia). De novo biosynthesis of triglycerides is also known as the phosphatidic acid pathway, and it is mainly associated with the liver and adipose tissue. All membrane-localized enzymes are coloured dark green in the image. First, dihydroxyacetone phosphate (or glycerone phosphate) from glycolysis is used by the cytosolic enzyme glycerol-3-phosphate dehydrogenase [NAD(+)] to synthesize sn-glycerol 3-phosphate. Second, the mitochondrial outer membrane enzyme glycerol-3-phosphate acyltransferase esterifies an acyl-group to the sn-1 position of sn-glycerol 3-phosphate to form 1-acyl-sn-glycerol 3-phosphate (lysophosphatidic acid or LPA). The next three steps are localized to the endoplasmic reticulum membrane. The enzyme 1-acyl-sn-glycerol-3-phosphate acyltransferase converts LPA into phosphatidic acid (1,2-diacyl-sn-glycerol 3-phosphate) by esterifying an acyl-group to the sn-2 position of the glycerol backbone. Next, magnesium-dependent phosphatidate phosphatase catalyzes the conversion of phosphatidic acid into diacylglycerol. Last, the enzyme diacylglycerol O-acyltransferase synthesizes triacylglycerol from diacylglycerol and a fatty acyl-CoA.

## Steps
1. NADH + Dihydroxyacetone phosphate + Hydrogen Ion => NAD + Glycerol 3-phosphate; enzyme: Glycerol-3-phosphate dehydrogenase [NAD(+)], cytoplasmic (Gpd1)
2. Oleoyl-CoA + Glycerol 3-phosphate => Coenzyme A + LPA(18:1(9Z)/0:0); enzyme: Glycerol-3-phosphate acyltransferase 1, mitochondrial (Gpam)
3. Transport: LPA(18:1(9Z)/0:0) [Mitochondrial Outer Membrane] => LPA(18:1(9Z)/0:0) [Endoplasmic Reticulum Membrane]
4. LPA(18:1(9Z)/0:0) + Stearidonoyl-CoA => Coenzyme A + PA(18:1(9Z)/18:4(6Z,9Z,12Z,15Z)); enzyme: 1-acyl-sn-glycerol-3-phosphate acyltransferase beta (Agpat2)
5. Water + PA(18:1(9Z)/18:4(6Z,9Z,12Z,15Z)) => DG(18:1(9Z)/18:4(6Z,9Z,12Z,15Z)/0:0) + Phosphate; enzyme: Phosphatidate phosphatase LPIN1 (Lpin1)
6. Clupanodonoyl-CoA + DG(18:1(9Z)/18:4(6Z,9Z,12Z,15Z)/0:0) => Coenzyme A + TG(18:1(9Z)/18:4(6Z,9Z,12Z,15Z)/22:5(7Z,10Z,13Z,16Z,19Z)); enzyme: Diacylglycerol O-acyltransferase 1 (Dgat1)

## Linked pathways
Glycolysis via Dihydroxyacetone phosphate

## Proteins
Diacylglycerol O-acyltransferase 1 (Dgat1, Q9Z2A7); Glycerol-3-phosphate acyltransferase 1, mitochondrial (Gpam, Q61586); Phosphatidate phosphatase LPIN1 (Lpin1, Q91ZP3); 1-acyl-sn-glycerol-3-phosphate acyltransferase beta (Agpat2, Q8K3K7); Glycerol-3-phosphate dehydrogenase [NAD(+)], cytoplasmic (Gpd1, P13707)

## Metabolites
Clupanodonoyl-CoA; Coenzyme A; DG(18:1(9Z)/18:4(6Z,9Z,12Z,15Z)/0:0); Dihydroxyacetone phosphate; Glycerol 3-phosphate; Hydrogen Ion; LPA(18:1(9Z)/0:0); NAD; NADH; Oleoyl-CoA; PA(18:1(9Z)/18:4(6Z,9Z,12Z,15Z)); Phosphate; Stearidonoyl-CoA; TG(18:1(9Z)/18:4(6Z,9Z,12Z,15Z)/22:5(7Z,10Z,13Z,16Z,19Z)); Water